One subsystem of Path2Models BMID000000140335, a genome-scale metabolic model of Prochlorococcus marinus (strain SARG / CCMP1375 / SS120): 16 reactions and 11 genes.
The model assigns no subsystems; reactions are grouped by the KEGG pathway of their KEGG reaction, so a group may be only a fragment of its pathway. Arrows are two-way because the pipeline did not curate directions.

1. pyruvate:pyruvate acetaldehydetransferase (decarboxylating), EC 2.2.1.6, 4.1.3.18
   H(+) + 2 pyruvate <-> CO(2) + 2-acetyllactate  (intracellular)
   Genes: Pro0526 or Pro1251

2. 2,3-Dihydroxy-3-methylbutanoate:NADP+ oxidoreductase (isomerizing), EC 1.1.1.86
   H(+) + 2-acetyllactate + NADPH <-> NADP(+) + 2,3-dihydroxy-3-methylbutanoate  (intracellular)
   Genes: Pro1389

3. 2,3-Dihydroxy-3-methylbutanoate hydro-lyase, EC 4.2.1.9
   2,3-dihydroxy-3-methylbutanoate <-> H2O + 3-methyl-2-oxobutanoate  (intracellular)
   Genes: Pro0847

4. L-Valine:2-oxoglutarate aminotransferase, EC 2.6.1.42, 2.6.1.6
   3-methyl-2-oxobutanoate + L-glutamate <-> L-valine zwitterion + 2-oxoglutarate  (intracellular)
   Genes: Pro0958

5. 5,10-Methylenetetrahydrofolate:3-methyl-2-oxobutanoate hydroxymethyltransferase, EC 2.1.2.11
   (6R)-5,10-methylenetetrahydrofolate + H2O + 3-methyl-2-oxobutanoate <-> (6S)-5,6,7,8-tetrahydrofolate + 2-dehydropantoate  (intracellular)
   Genes: Pro1384

6. N-[(R)-4'-Phosphopantothenoyl]-L-cysteine carboxy-lyase, EC 4.1.1.36
   H(+) + N-[(R)-4-phosphonatopantothenoyl]-L-cysteinate <-> CO(2) + D-pantetheine 4'-phosphate  (intracellular)
   Genes: Pro0258

7. ATP:pantothenate 4'-phosphotransferase, EC 2.7.1.33, 2.7.1.34
   H(+) + D-pantetheine 4'-phosphate + ADP <-> pantetheine + ATP  (intracellular)
   Genes: Pro0094

8. ATP:pantetheine-4'-phosphate adenylyltransferase, EC 2.7.7.3
   H(+) + ATP + D-pantetheine 4'-phosphate <-> diphosphate(3-) + 3'-dephospho-CoA(2-)  (intracellular)
   Genes: Pro0952

9. ATP:dephospho-CoA 3'-phosphotransferase, EC 2.7.1.24
   H(+) + CoA + ADP <-> ATP + 3'-dephospho-CoA(2-)  (intracellular)
   Genes: Pro0053

10. Dephospho-CoA nucleotidohydrolase, EC 3.6.1.9
   H2O + 3'-dephospho-CoA(2-) <-> 2 H(+) + AMP + D-pantetheine 4'-phosphate  (intracellular)
   Genes: Pro0952

11. (R)-Pantoate:beta-alanine ligase (AMP-forming), EC 6.3.2.1
   H(+) + diphosphate(3-) + AMP + (R)-pantothenate <-> beta-alanine zwitterion + ATP + (R)-pantoate  (intracellular)
   Genes: Pro1746

12. Pantothenate amidohydrolase, EC 3.5.1.22
   H2O + (R)-pantothenate <-> beta-alanine zwitterion + (R)-pantoate  (intracellular)
   Genes: Pro1746

13. (R)-4'-Phosphopantothenate:L-cysteine ligase, EC 6.3.2.5
   H(+) + diphosphate(3-) + AMP + N-[(R)-4-phosphonatopantothenoyl]-L-cysteinate <-> ATP + (R)-4'-phosphopantothenate + L-cysteine zwitterion  (intracellular)
   Genes: Pro0258

14. (R)-4'-Phosphopantothenate:L-cysteine ligase, EC 6.3.2.5
   (R)-4'-phosphopantothenate + L-cysteine zwitterion + CTP(3-) <-> H(+) + diphosphate(3-) + CMP + N-[(R)-4-phosphonatopantothenoyl]-L-cysteinate  (intracellular)
   Genes: Pro0258

15. ATP:pantothenate 4'-phosphotransferase, EC 2.7.1.33
   H(+) + N-[(R)-4-phosphonatopantothenoyl]-L-cysteinate + ADP <-> ATP + N-[(R)-pantothenoyl]-L-cysteinate  (intracellular)
   Genes: Pro0094

16. ATP:pantothenate 4'-phosphotransferase, EC 2.7.1.33
   H(+) + (R)-4'-phosphopantothenate + ADP <-> ATP + (R)-pantothenate  (intracellular)
   Genes: Pro0094

Genes: Pro0958, Pro0847, Pro0526, Pro1251, Pro1746, Pro0053, Pro0094, Pro0258, Pro1384, Pro1389, Pro0952

Subsystem: Pantothenate and CoA biosynthesis